Pathway: ABC transporters - Bradyrhizobium sp. C-145
KEGG pathway braz02010
Organism: Bradyrhizobium sp. C-145 (Prokaryotes > Bacteria > Alphaproteobacteria > Bradyrhizobium)
Genes are placed on KEGG's reference pathway by orthology. The organism may not use every step.
Class: Environmental Information Processing > Membrane transport

The ATP-binding cassette (ABC) transporters form one of the largest known protein families, and are widespread in bacteria, archaea, and eukaryotes. They couple ATP hydrolysis to active transport of a wide variety of substrates such as ions, sugars, lipids, sterols, peptides, proteins, and drugs. The structure of a prokaryotic ABC transporter usually consists of three components; typically two integral membrane proteins each having six transmembrane segments, two peripheral proteins that bind and hydrolyze ATP, and a periplasmic (or lipoprotein) substrate-binding protein. Many of the genes for the three components form operons as in fact observed in many bacterial and archaeal genomes. On the other hand, in a typical eukaryotic ABC transporter, the membrane spanning protein and the ATP-binding protein are fused, forming a multi-domain protein with the membrane-spanning domain (MSD) and the nucleotide-binding domain (NBD).

## Interactions and regulation (reference wiring, genes placed by orthology)
* Key: -> activation, -| inhibition, => induced expression, =| repressed expression, --- binding, -+- dissociation, ..> indirect effect, -/- lost interaction, ... state change.
* Sulfate/Thiosulfate is linked to the complex of LRP30_38890 [cysA] + cysW + cysT (relation type not given)
* Orthophosphate is linked to the complex of pstB + pstA + pstC + pstS (relation type not given)
* Tungstate is linked to the complex of LRP30_28730 [tupB]/LRP30_37430 [tupB] + LRP30_28735 [tupA]/LRP30_08730 [tupA] (relation type not given)
* Nitrate/Nitrite/Cyanate is linked to the complex of LRP30_26425 [nrtC]/LRP30_11940 [nrtC] + ntrB + LRP30_26435 [nrtA]/LRP30_11930 [nrtA] (relation type not given)
* Orthophosphoric monoester is linked to the complex of phnC + phnE + phnD (relation type not given)
* Alkanesulfonate is linked to the complex of LRP30_01270 [ssuB] group (LRP30_01270 [ssuB], LRP30_34655 [ssuB], LRP30_37800 [ssuB], LRP30_11255 [ssuB], LRP30_14105 [ssuB]) + ssuC group (ssuC, LRP30_01275 [ssuC], LRP30_34650 [ssuC], LRP30_11260 [ssuC], LRP30_14110 [ssuC]) + LRP30_01265 [ssuA] group (LRP30_01265 [ssuA], LRP30_34640 [ssuA], LRP30_37815 [ssuA], LRP30_37820 [ssuA], LRP30_11250 [ssuA], LRP30_14115 [ssuA]) (relation type not given)
* L-Glutamate/L-Aspartate is linked to the complex of LRP30_04825 [gltL]/LRP30_17050 [gltL] + LRP30_04815 [gltJ]/LRP30_17060 [gltJ] + LRP30_04820 [gltK]/LRP30_17055 [gltK] + LRP30_04810 [gltI]/LRP30_16695 [gltI]/LRP30_17065 [gltI] (relation type not given)
* Lipo-oligosaccharide is linked to the complex of nodI + LRP30_30680 [nodJ] (relation type not given)
* Molybdate is linked to the complex of modC + modB/LRP30_06680 [modB] + modA/LRP30_27820 [modA]/LRP30_18385 [modA] (relation type not given)
* L-Amino acid is linked to the complex of LRP30_19840 [aapP] + LRP30_12430 [aapM]/LRP30_19835 [aapM] + LRP30_12425 [aapQ]/LRP30_19830 [aapQ] + LRP30_02080 [aapJ]/LRP30_12410 [aapJ]/LRP30_19825 [aapJ] (relation type not given)
* Lipoprotein is linked to the complex of LRP30_22020 [lolD] + LRP30_22025 [lolC_E_F] (relation type not given)
* Putrescine is linked to the complex of LRP30_38110 [potI] + LRP30_38120 [potG] + LRP30_16460 [potF] + LRP30_38115 [potH] (relation type not given)
* Lipopolysaccharide is linked to the complex of lptB + lptG + lptF (relation type not given)
* Heme is linked to the complex of ccmA + ccmB + LRP30_00850 [ccmC] (relation type not given)
* Maltose/Maltodextrin is linked to ugpC group (ugpC, LRP30_14275 [malK], LRP30_31505 [msmX], LRP30_07625 [msmX], LRP30_07630 [msmX], LRP30_10260 [msmX], LRP30_15165 [msmX], LRP30_15170 [msmX]) (relation type not given)
* Betaine/Choline/L-Proline is linked to the complex of LRP30_34660 [opuA] + LRP30_34665 [opuC] (relation type not given)
* Galactose oligosaccharide/Cyclomaltodextrin/Maltodextrin is linked to ugpC group (relation type not given)
* L-Valine/L-Leucine/L-Isoleucine is linked to the complex of LRP30_26150 [livF] group (LRP30_26150 [livF], LRP30_27405 [livF], LRP30_27490 [livF], LRP30_29920 [livF], LRP30_34620 [livF], LRP30_36480 [livF], LRP30_39315 [livF], LRP30_39405 [livF], LRP30_39885 [livF], LRP30_09290 [livF], LRP30_42185 [livF], LRP30_42255 [livF], LRP30_12495 [livF], LRP30_43715 [livF], LRP30_14090 [livF], LRP30_14980 [livF], LRP30_16565 [livF], LRP30_17665 [livF]) + LRP30_39400 [livG] group (LRP30_39400 [livG], LRP30_14985 [livG], LRP30_26145 [livG], LRP30_27410 [livG], LRP30_27465 [livG], LRP30_29900 [livG], LRP30_36485 [livG], LRP30_36585 [livG], LRP30_39310 [livG], LRP30_39890 [livG], LRP30_09285 [livG], LRP30_42190 [livG], LRP30_42250 [livG], LRP30_12490 [livG], LRP30_43710 [livG], LRP30_14085 [livG], LRP30_14770 [livG], LRP30_16560 [livG], LRP30_17660 [livG], LRP30_34625 [livG]) + livM group (livM, LRP30_36490 [livH], LRP30_16555 [livH], LRP30_27415 [livM], LRP30_27480 [livM], LRP30_29910 [livM], LRP30_34455 [livM], LRP30_36570 [livM], LRP30_39325 [livM], LRP30_39400 [livG], LRP30_39895 [livM], LRP30_09280 [livM], LRP30_42195 [livM], LRP30_42245 [livM], LRP30_12485 [livM], LRP30_43725 [livM], LRP30_14080 [livM], LRP30_14775 [livM], LRP30_14985 [livG], LRP30_17680 [livM]) + LRP30_26135 [livH] group (LRP30_26135 [livH], LRP30_27420 [livH], LRP30_27475 [livH], LRP30_29905 [livH], LRP30_34450 [livH], LRP30_34615 [livH], LRP30_36490 [livH], LRP30_36575 [livH], LRP30_39320 [livH], LRP30_39395 [livH], LRP30_39900 [livH], LRP30_09275 [livH], LRP30_42200 [livH], LRP30_42240 [livH], LRP30_12480 [livH], LRP30_43720 [livH], LRP30_14075 [livH], LRP30_14780 [livH], LRP30_14990 [livH], LRP30_16555 [livH], LRP30_17675 [livH]) + LRP30_23865 [livK] group (LRP30_23865 [livK], LRP30_26155 [livK], LRP30_27425 [livK], LRP30_27485 [livK], LRP30_27940 [livK], LRP30_29035 [livK], LRP30_29915 [livK], LRP30_30735 [livK], LRP30_34465 [livK], LRP30_34470 [livK], LRP30_35010 [livK], LRP30_01865 [livK], LRP30_01955 [livK], LRP30_03865 [livK], LRP30_04710 [livK], LRP30_35370 [livK], LRP30_36085 [livK], LRP30_36495 [livK], LRP30_36545 [livK], LRP30_39330 [livK], LRP30_39335 [livK], LRP30_39340 [livK], LRP30_39345 [livK], LRP30_39470 [livK], LRP30_39570 [livK], LRP30_39875 [livK], LRP30_08720 [livK], LRP30_09230 [livK], LRP30_09270 [livK], LRP30_09330 [livK], LRP30_10045 [livK], LRP30_41335 [livK], LRP30_41385 [livK], LRP30_41485 [livK], LRP30_42235 [livK], LRP30_42270 [livK], LRP30_42280 [livK], LRP30_42855 [livK], LRP30_12015 [livK], LRP30_12475 [livK], LRP30_12775 [livK], LRP30_43575 [livK], LRP30_43705 [livK], LRP30_14070 [livK], LRP30_14790 [livK], LRP30_14995 [livK], LRP30_15025 [livK], LRP30_15280 [livK], LRP30_16550 [livK], LRP30_17670 [livK], LRP30_17740 [livK], LRP30_18995 [livK]) (relation type not given)
* Melibiose/Raffinose/Isomaltotriose is linked to LRP30_31505 [msmX] group (ugpC, LRP30_31505 [msmX], LRP30_07625 [msmX], LRP30_07630 [msmX], LRP30_10260 [msmX], LRP30_15165 [msmX], LRP30_15170 [msmX]) (relation type not given)
* Mannitol/D-Sorbitol is linked to the complex of ugpC group + LRP30_14270 [smoG] + LRP30_14265 [smoF] + LRP30_14260 [smoE] (relation type not given)
* D-Methionine is linked to the complex of LRP30_20055 [metN] + LRP30_20060 [metI] + LRP30_36515 [metQ] (relation type not given)
* Urea is linked to the complex of urtE/LRP30_43095 [urtE] + urtD/LRP30_43100 [urtD] + urtC/LRP30_43105 [urtC] + urtB/LRP30_43115 [urtB] + urtA/LRP30_43110 [urtA]/LRP30_43125 [urtA] (relation type not given)
* Sucrose/Maltose/alpha,alpha-Trehalose is linked to LRP30_31505 [msmX] group (relation type not given)
* alpha,alpha-Trehalose/Maltose is linked to ugpC/LRP30_14275 [malK] (relation type not given)
* Cellobiose is linked to LRP30_31505 [msmX] group (relation type not given)
* alpha-1,5-L-Arabinobiose/alpha-1,5-L-Arabinotriose/alpha-1,5-L-Arabinotetraose is linked to LRP30_31505 [msmX] group (relation type not given)
* Chitobiose is linked to LRP30_31505 [msmX] group (relation type not given)
* Phospholipid is linked to the complex of LRP30_27145 [mlaF]/LRP30_27870 [mlaF] + LRP30_27150 [mlaE]/LRP30_27875 [mlaE] + LRP30_27140 [mlaD]/LRP30_27865 [mlaD]/LRP30_01840 [mlaD] (relation type not given)
* D-Glucose/D-Mannose is linked to the complex of LRP30_31505 [msmX] group + LRP30_21860 [gtsC] + LRP30_21855 [gtsB] + LRP30_21850 [gtsA] (relation type not given)
* Adenosine/Inosine/Uridine is linked to the complex of LRP30_28250 [bmpA]/LRP30_28300 [bmpA] + LRP30_28260 [nupC]/LRP30_28295 [nupC] + LRP30_28270 [nupA]/LRP30_28285 [nupA] + LRP30_28255 [nupB]/LRP30_28290 [nupB] (relation type not given)
* AI-2/D-Ribose/D-Xylose is linked to the complex of LRP30_22070 [rbsA] group (LRP30_22070 [rbsA], LRP30_41060 [rbsA], LRP30_14595 [rbsA], LRP30_14640 [rbsA]) + LRP30_22075 [rbsC] group (LRP30_22075 [rbsC], LRP30_34320 [rbsC], LRP30_40455 [rbsC], LRP30_41055 [rbsC], LRP30_14585 [rbsC], LRP30_14590 [rbsC], LRP30_14645 [rbsC]) + LRP30_22065 [rbsB] group (LRP30_22065 [rbsB], LRP30_34330 [rbsB], LRP30_34360 [rbsB], LRP30_40450 [rbsB], LRP30_14580 [rbsB], LRP30_14650 [rbsB]) (relation type not given)
* D-Galactofuranose is linked to the complex of LRP30_14155 [ytfQ] + LRP30_14160 [ytfR] + yjfF/LRP30_14165 [ytfT] (relation type not given)
* Biotin is linked to LRP30_18945 [bioY] (relation type not given)
* Biotin is linked to LRP30_18945 [bioY] (relation type not given)
* sn-Glycerol 3-phosphate is linked to the complex of LRP30_44390 [ugpC] + ugpE/LRP30_15205 [ugpE]/LRP30_18200 [ugpE] + ugpA/LRP30_15200 [ugpA]/LRP30_18205 [ugpA] + ugpB/LRP30_15195 [ugpB]/LRP30_18195 [ugpB] (relation type not given)
* myo-Inositol is linked to LRP30_34325 [inositol transport system ATP-binding protein] (relation type not given)
* Glycerol is linked to the complex of LRP30_10010 [glpS] + LRP30_10025 [glpQ] + LRP30_10020 [glpP] + LRP30_10035 [glpV] + LRP30_10015 [glpT] (relation type not given)

## Genes
* LRP30_38905: sulfate ABC transporter substrate-binding protein [K23163]
* cysT (LRP30_38900): sulfate ABC transporter permease subunit CysT [K02046]
* cysW (LRP30_38895): sulfate ABC transporter permease subunit CysW [K02047]
* LRP30_38890: sulfate ABC transporter ATP-binding protein [K02045; EC 7.3.2.3]
* LRP30_28735: extracellular solute-binding protein [K05772]
* LRP30_08730: substrate-binding domain-containing protein [K05772]
* LRP30_28730: ABC transporter permease [K05773]
* LRP30_37430: ABC transporter permease [K05773]
* LRP30_26435: ABC transporter substrate-binding protein [K15576]
* LRP30_11930: ABC transporter substrate-binding protein [K15576]
* ntrB (LRP30_26430): nitrate ABC transporter permease [K15577]
* ntrB (LRP30_11935): nitrate ABC transporter permease [K15577]
* LRP30_26425: ABC transporter ATP-binding protein [K15578; EC 7.3.2.4]
* LRP30_11940: ABC transporter ATP-binding protein [K15578; EC 7.3.2.4]
* LRP30_01265: ABC transporter substrate-binding protein [K15553]
* LRP30_34640: ABC transporter substrate-binding protein [K15553]
* LRP30_37815: sulfonate ABC transporter substrate-binding protein [K15553]
* LRP30_37820: sulfonate ABC transporter substrate-binding protein [K15553]
* LRP30_11250: ABC transporter substrate-binding protein [K15553]
* LRP30_14115: ABC transporter substrate-binding protein [K15553]
* LRP30_01275: ABC transporter permease [K15554]
* LRP30_34650: ABC transporter permease [K15554]
* ssuC (LRP30_37805): aliphatic sulfonate ABC transporter permease SsuC [K15554]
* LRP30_11260: ABC transporter permease [K15554]
* LRP30_14110: ABC transporter permease [K15554]
* LRP30_01270: ABC transporter ATP-binding protein [K15555; EC 7.6.2.14]
* LRP30_34655: ABC transporter ATP-binding protein [K15555; EC 7.6.2.14]
* LRP30_37800: ATP-binding cassette domain-containing protein [K15555; EC 7.6.2.14]
* LRP30_11255: ABC transporter ATP-binding protein [K15555; EC 7.6.2.14]
* LRP30_14105: ABC transporter ATP-binding protein [K15555; EC 7.6.2.14]
* LRP30_27820: substrate-binding domain-containing protein [K02020]
* modA (LRP30_42495): molybdate ABC transporter substrate-binding protein [K02020]
* LRP30_18385: substrate-binding domain-containing protein [K02020]
* LRP30_06680: molybdenum ABC transporter permease [K02018]
* modB (LRP30_42500): molybdate ABC transporter permease subunit [K02018]
* modC (LRP30_06980): molybdenum ABC transporter ATP-binding protein [K02017; EC 7.3.2.5]
* modC (LRP30_42505): molybdenum ABC transporter ATP-binding protein [K02017; EC 7.3.2.5]
* LRP30_16460: polyamine ABC transporter substrate-binding protein [K11073]
* LRP30_38110: ABC transporter permease subunit [K11074]
* LRP30_38115: ABC transporter permease [K11075]
* LRP30_38120: ABC transporter ATP-binding protein [K11076; EC 7.6.2.16]
* LRP30_34665: ABC transporter permease subunit [K05845, K05846]
* LRP30_34660: ABC transporter ATP-binding protein [K05847; EC 7.6.2.9]
* ugpC (LRP30_33775): sn-glycerol-3-phosphate ABC transporter ATP-binding protein UgpC [K10111; EC 7.5.2.-]
* LRP30_14275: ABC transporter ATP-binding protein [K10111; EC 7.5.2.-]
* ugpC (LRP30_21865): sn-glycerol-3-phosphate ABC transporter ATP-binding protein UgpC [K10112; EC 7.5.2.-]
* LRP30_31505: ABC transporter ATP-binding protein [K10112; EC 7.5.2.-]
* LRP30_07625: ABC transporter ATP-binding protein [K10112; EC 7.5.2.-]
* LRP30_07630: ABC transporter ATP-binding protein [K10112; EC 7.5.2.-]
* LRP30_10260: ABC transporter ATP-binding protein [K10112; EC 7.5.2.-]
* ugpC (LRP30_10315): sn-glycerol-3-phosphate ABC transporter ATP-binding protein UgpC [K10112; EC 7.5.2.-]
* ugpC (LRP30_14825): sn-glycerol-3-phosphate ABC transporter ATP-binding protein UgpC [K10112; EC 7.5.2.-]
* LRP30_15165: ABC transporter ATP-binding protein [K10112; EC 7.5.2.-]
* LRP30_15170: ABC transporter ATP-binding protein [K10112; EC 7.5.2.-]
* ugpC (LRP30_16920): sn-glycerol-3-phosphate ABC transporter ATP-binding protein UgpC [K10112; EC 7.5.2.-]
* ugpC (LRP30_20355): sn-glycerol-3-phosphate ABC transporter ATP-binding protein UgpC [K10112; EC 7.5.2.-]
* LRP30_14260: sugar ABC transporter substrate-binding protein [K10227]
* LRP30_14265: sugar ABC transporter permease [K10228]
* LRP30_14270: carbohydrate ABC transporter permease [K10229]
* LRP30_14195: sugar-binding protein [K10546]
* LRP30_14205: sugar ABC transporter permease [K10547]
* LRP30_14200: sugar ABC transporter ATP-binding protein [K10548; EC 7.5.2.-]
* LRP30_27140: MlaD family protein [K02067]
* LRP30_27865: ABC-type transport auxiliary lipoprotein family protein [K02067]
* LRP30_01840: MlaD family protein [K02067]
* LRP30_27150: ABC transporter permease [K02066]
* LRP30_27875: ABC transporter permease [K02066]
* LRP30_27145: ABC transporter ATP-binding protein [K02065]
* LRP30_27870: ABC transporter ATP-binding protein [K02065]
* LRP30_28250: BMP family ABC transporter substrate-binding protein [K07335]
* LRP30_28300: BMP family ABC transporter substrate-binding protein [K07335]
* LRP30_28255: ABC transporter permease [K23535]
* LRP30_28290: ABC transporter permease [K23535]
* LRP30_28260: ABC transporter permease [K23536]
* LRP30_28295: ABC transporter permease [K23536]
* LRP30_28270: ABC transporter ATP-binding protein [K23537]
* LRP30_28285: ABC transporter ATP-binding protein [K23537]
* LRP30_21850: ABC transporter substrate-binding protein [K17315]
* LRP30_21855: sugar ABC transporter permease [K17316]
* LRP30_21860: carbohydrate ABC transporter permease [K17317]
* LRP30_22065: sugar ABC transporter substrate-binding protein [K10439]
* LRP30_34330: substrate-binding domain-containing protein [K10439]
* LRP30_34360: substrate-binding domain-containing protein [K10439]
* LRP30_40450: sugar-binding protein [K10439]
* LRP30_14580: sugar ABC transporter substrate-binding protein [K10439]
* LRP30_14650: ABC transporter substrate-binding protein [K10439]
* LRP30_22075: ABC transporter permease [K10440]
* LRP30_34320: ABC transporter permease [K10440]
* LRP30_40455: ABC transporter permease [K10440]
* LRP30_41055: ABC transporter permease [K10440]
* LRP30_14585: ABC transporter permease [K10440]
* LRP30_14590: ABC transporter permease [K10440]
* LRP30_14645: ribose ABC transporter permease [K10440]
* LRP30_22070: sugar ABC transporter ATP-binding protein [K10441; EC 7.5.2.7]
* LRP30_41060: sugar ABC transporter ATP-binding protein [K10441; EC 7.5.2.7]
* LRP30_14595: sugar ABC transporter ATP-binding protein [K10441; EC 7.5.2.7]
* LRP30_14640: sugar ABC transporter ATP-binding protein [K10441; EC 7.5.2.7]
* LRP30_14155: ABC transporter substrate-binding protein [K23508]
* LRP30_14165: ABC transporter permease [K23509]
* yjfF (LRP30_14170): sugar ABC transporter permease YjfF [K23509]
* LRP30_14160: sugar ABC transporter ATP-binding protein [K10820; EC 7.5.2.9]
* LRP30_34325: sugar ABC transporter ATP-binding protein [K17215]
* LRP30_10035: ABC transporter substrate-binding protein [K17321]
* LRP30_10020: sugar ABC transporter permease [K17322]
* LRP30_10025: carbohydrate ABC transporter permease [K17323]
* LRP30_10010: ABC transporter ATP-binding protein [K17324]
* LRP30_10015: ABC transporter ATP-binding protein [K17325]
* ugpB (LRP30_02135): sn-glycerol-3-phosphate ABC transporter substrate-binding protein UgpB [K05813]
* ugpB (LRP30_44375): sn-glycerol-3-phosphate ABC transporter substrate-binding protein UgpB [K05813]
* LRP30_15195: extracellular solute-binding protein [K05813]
* LRP30_18195: extracellular solute-binding protein [K05813]
* ugpA (LRP30_44380): sn-glycerol-3-phosphate ABC transporter permease UgpA [K05814]
* LRP30_15200: ABC transporter permease subunit [K05814]
* LRP30_18205: sugar ABC transporter permease [K05814]
* ugpE (LRP30_44385): sn-glycerol-3-phosphate ABC transporter permease UgpE [K05815]
* LRP30_15205: ABC transporter permease subunit [K05815]
* LRP30_18200: carbohydrate ABC transporter permease [K05815]
* LRP30_44390: sn-glycerol-3-phosphate import ATP-binding protein UgpC [K05816; EC 7.6.2.10]
* pstS (LRP30_42095): phosphate ABC transporter substrate-binding protein PstS [K02040]
* pstC (LRP30_42090): phosphate ABC transporter permease subunit PstC [K02037]
* pstA (LRP30_42085): phosphate ABC transporter permease PstA [K02038]
* pstB (LRP30_42080): phosphate ABC transporter ATP-binding protein PstB [K02036; EC 7.3.2.1]
* phnD (LRP30_02660): phosphonate ABC transporter substrate-binding protein [K02044]
* phnE (LRP30_02665): phosphonate ABC transporter, permease protein PhnE [K02042]
* phnE (LRP30_02670): phosphonate ABC transporter, permease protein PhnE [K02042]
* phnC (LRP30_02655): phosphonate ABC transporter ATP-binding protein [K02041; EC 7.3.2.2]
* LRP30_04810: amino acid ABC transporter substrate-binding protein [K10001]
* LRP30_16695: amino acid ABC transporter substrate-binding protein [K10001]
* LRP30_17065: amino acid ABC transporter substrate-binding protein [K10001]
* LRP30_04820: ABC transporter permease subunit [K10002]
* LRP30_17055: amino acid ABC transporter permease [K10002]
* LRP30_04815: amino acid ABC transporter permease [K10003]
* LRP30_17060: amino acid ABC transporter permease [K10003]
* LRP30_04825: amino acid ABC transporter ATP-binding protein [K10004; EC 7.4.2.1]
* LRP30_17050: amino acid ABC transporter ATP-binding protein [K10004; EC 7.4.2.1]
* LRP30_02080: amino acid ABC transporter substrate-binding protein [K09969]
* LRP30_12410: amino acid ABC transporter substrate-binding protein [K09969]
* LRP30_19825: amino acid ABC transporter substrate-binding protein [K09969]
* LRP30_12425: ABC transporter permease subunit [K09970]
* LRP30_19830: ABC transporter permease subunit [K09970]
* LRP30_12430: amino acid ABC transporter permease [K09971]
* LRP30_19835: amino acid ABC transporter permease [K09971]
* LRP30_19840: amino acid ABC transporter ATP-binding protein [K09972; EC 7.4.2.1]
* LRP30_23865: ABC transporter substrate-binding protein [K01999]
* LRP30_26155: branched-chain amino acid ABC transporter substrate-binding protein [K01999]
* LRP30_27425: ABC transporter substrate-binding protein [K01999]
* LRP30_27485: ABC transporter substrate-binding protein [K01999]
* LRP30_27940: ABC transporter substrate-binding protein [K01999]
* LRP30_29035: ABC transporter substrate-binding protein [K01999]
* LRP30_29915: ABC transporter substrate-binding protein [K01999]
* LRP30_30735: branched-chain amino acid ABC transporter substrate-binding protein [K01999]
* LRP30_34465: ABC transporter substrate-binding protein [K01999]
* LRP30_34470: ABC transporter substrate-binding protein [K01999]
* LRP30_35010: ABC transporter substrate-binding protein [K01999]
* LRP30_01865: ABC transporter substrate-binding protein [K01999]
* LRP30_01955: ABC transporter substrate-binding protein [K01999]
* LRP30_03865: ABC transporter substrate-binding protein [K01999]
* LRP30_04710: ABC transporter substrate-binding protein [K01999]
* LRP30_35370: ABC transporter substrate-binding protein [K01999]
* LRP30_36085: ABC transporter substrate-binding protein [K01999]
* LRP30_36495: ABC transporter substrate-binding protein [K01999]
* LRP30_36545: ABC transporter substrate-binding protein [K01999]
* LRP30_39330: ABC transporter substrate-binding protein [K01999]
* LRP30_39335: ABC transporter substrate-binding protein [K01999]
* LRP30_39340: ABC transporter substrate-binding protein [K01999]
* LRP30_39345: ABC transporter substrate-binding protein [K01999]
* LRP30_39470: ABC transporter substrate-binding protein [K01999]
* LRP30_39570: ABC transporter substrate-binding protein [K01999]
* LRP30_39875: ABC transporter substrate-binding protein [K01999]
* LRP30_08720: ABC transporter substrate-binding protein [K01999]
* LRP30_09230: ABC transporter substrate-binding protein [K01999]
* LRP30_09270: ABC transporter substrate-binding protein [K01999]
* LRP30_09330: ABC transporter substrate-binding protein [K01999]
* LRP30_10045: ABC transporter substrate-binding protein [K01999]
* LRP30_41335: ABC transporter substrate-binding protein [K01999]
* LRP30_41385: ABC transporter substrate-binding protein [K01999]
* LRP30_41485: ABC transporter substrate-binding protein [K01999]
* LRP30_42235: ABC transporter substrate-binding protein [K01999]
* LRP30_42270: ABC transporter substrate-binding protein [K01999]
* LRP30_42280: ABC transporter substrate-binding protein [K01999]
* LRP30_42855: ABC transporter substrate-binding protein [K01999]
* LRP30_12015: ABC transporter substrate-binding protein [K01999]
* LRP30_12475: ABC transporter substrate-binding protein [K01999]
* LRP30_12775: ABC transporter substrate-binding protein [K01999]
* LRP30_43575: ABC transporter substrate-binding protein [K01999]
* LRP30_43705: substrate-binding domain-containing protein [K01999]
* LRP30_14070: ABC transporter substrate-binding protein [K01999]
* LRP30_14790: ABC transporter substrate-binding protein [K01999]
* LRP30_14995: ABC transporter substrate-binding protein [K01999]
* LRP30_15025: ABC transporter substrate-binding protein [K01999]
* LRP30_15280: ABC transporter substrate-binding protein [K01999]
* LRP30_16550: ABC transporter substrate-binding protein [K01999]
* LRP30_17670: ABC transporter substrate-binding protein [K01999]
* LRP30_17740: ABC transporter substrate-binding protein [K01999]
* LRP30_18995: ABC transporter substrate-binding protein [K01999]
* LRP30_26135: branched-chain amino acid ABC transporter permease LivH [K01997]
* LRP30_27420: branched-chain amino acid ABC transporter permease [K01997]
* LRP30_27475: branched-chain amino acid ABC transporter permease [K01997]
* LRP30_29905: branched-chain amino acid ABC transporter permease [K01997]
* LRP30_34450: branched-chain amino acid ABC transporter permease [K01997]
* LRP30_34615: branched-chain amino acid ABC transporter permease [K01997]
* LRP30_36490: ABC transporter permease [K01997, K01998]
* LRP30_36575: branched-chain amino acid ABC transporter permease [K01997]
* LRP30_39320: branched-chain amino acid ABC transporter permease [K01997]
* LRP30_39395: branched-chain amino acid ABC transporter permease [K01997]
* LRP30_39900: branched-chain amino acid ABC transporter permease [K01997]
* LRP30_09275: branched-chain amino acid ABC transporter permease [K01997]
* LRP30_42200: branched-chain amino acid ABC transporter permease [K01997]
* LRP30_42240: branched-chain amino acid ABC transporter permease [K01997]
* LRP30_12480: branched-chain amino acid ABC transporter permease [K01997]
* LRP30_43720: branched-chain amino acid ABC transporter permease [K01997]
* LRP30_14075: branched-chain amino acid ABC transporter permease [K01997]
* LRP30_14780: branched-chain amino acid ABC transporter permease [K01997]
* LRP30_14990: branched-chain amino acid ABC transporter permease [K01997]
* LRP30_16555: ABC transporter permease [K01997, K01998]
* LRP30_17675: branched-chain amino acid ABC transporter permease [K01997]
* livM (LRP30_26140): high-affinity branched-chain amino acid ABC transporter permease LivM [K01998]
* LRP30_27415: branched-chain amino acid ABC transporter permease [K01998]
* LRP30_27480: branched-chain amino acid ABC transporter permease [K01998]
* LRP30_29910: branched-chain amino acid ABC transporter permease [K01998]
* LRP30_34455: branched-chain amino acid ABC transporter permease [K01998]
* LRP30_36570: branched-chain amino acid ABC transporter permease [K01998]
* LRP30_39325: branched-chain amino acid ABC transporter permease [K01998]
* LRP30_39400: branched-chain amino acid ABC transporter ATP-binding protein/permease [K01995, K01998]
* LRP30_39895: branched-chain amino acid ABC transporter permease [K01998]
* LRP30_09280: branched-chain amino acid ABC transporter permease [K01998]
* LRP30_42195: branched-chain amino acid ABC transporter permease [K01998]
* LRP30_42245: branched-chain amino acid ABC transporter permease [K01998]
* LRP30_12485: branched-chain amino acid ABC transporter permease [K01998]
* LRP30_43725: branched-chain amino acid ABC transporter permease [K01998]
* LRP30_14080: branched-chain amino acid ABC transporter permease [K01998]
* LRP30_14775: branched-chain amino acid ABC transporter permease [K01998]
* LRP30_14985: branched-chain amino acid ABC transporter ATP-binding protein/permease [K01995, K01998]
* LRP30_17680: branched-chain amino acid ABC transporter permease [K01998]
* LRP30_26145: ATP-binding cassette domain-containing protein [K01995]
* LRP30_27410: ABC transporter ATP-binding protein [K01995]
* LRP30_27465: ABC transporter ATP-binding protein [K01995]
* LRP30_29900: ABC transporter ATP-binding protein [K01995]
* LRP30_36485: ABC transporter ATP-binding protein [K01995]
* LRP30_36585: ABC transporter ATP-binding protein [K01995]
* LRP30_39310: ABC transporter ATP-binding protein [K01995]
* LRP30_39890: ABC transporter ATP-binding protein [K01995]
* LRP30_09285: ABC transporter ATP-binding protein [K01995]
* LRP30_42190: ABC transporter ATP-binding protein [K01995]
* LRP30_42250: ABC transporter ATP-binding protein [K01995]
* LRP30_12490: ABC transporter ATP-binding protein [K01995]
* LRP30_43710: ABC transporter ATP-binding protein [K01995]
* LRP30_14085: ABC transporter ATP-binding protein [K01995]
* LRP30_14770: ABC transporter ATP-binding protein [K01995]
* LRP30_16560: ABC transporter ATP-binding protein [K01995]
* LRP30_17660: ABC transporter ATP-binding protein [K01995]
* LRP30_34625: ABC transporter ATP-binding protein [K01995]
* LRP30_26150: ABC transporter ATP-binding protein [K01996]
* LRP30_27405: ABC transporter ATP-binding protein [K01996]
* LRP30_27490: ABC transporter ATP-binding protein [K01996]
* LRP30_29920: ABC transporter ATP-binding protein [K01996]
* LRP30_34620: ABC transporter ATP-binding protein [K01996]
* LRP30_36480: ABC transporter ATP-binding protein [K01996]
* LRP30_39315: ABC transporter ATP-binding protein [K01996]
* LRP30_39405: ABC transporter ATP-binding protein [K01996]
* LRP30_39885: ABC transporter ATP-binding protein [K01996]
* LRP30_09290: ABC transporter ATP-binding protein [K01996]
* LRP30_42185: ABC transporter ATP-binding protein [K01996]
* LRP30_42255: ABC transporter ATP-binding protein [K01996]
* LRP30_12495: ABC transporter ATP-binding protein [K01996]
* LRP30_43715: ABC transporter ATP-binding protein [K01996]
* LRP30_14090: ABC transporter ATP-binding protein [K01996]
* LRP30_14980: ABC transporter ATP-binding protein [K01996]
* LRP30_16565: ABC transporter ATP-binding protein [K01996]
* LRP30_17665: ABC transporter ATP-binding protein [K01996]
* LRP30_36515: MetQ/NlpA family ABC transporter substrate-binding protein [K02073]
* LRP30_20060: ABC transporter permease [K02072]
* LRP30_20055: methionine ABC transporter ATP-binding protein [K02071]
* urtA (LRP30_01795): urea ABC transporter substrate-binding protein [K11959]
* urtA (LRP30_39075): urea ABC transporter substrate-binding protein [K11959]
* LRP30_43110: substrate-binding protein [K11959]
* LRP30_43125: substrate-binding domain-containing protein [K11959]
* urtB (LRP30_01800): urea ABC transporter permease subunit UrtB [K11960]
* urtB (LRP30_39070): urea ABC transporter permease subunit UrtB [K11960]
* LRP30_43115: branched-chain amino acid ABC transporter permease [K11960]
* urtC (LRP30_01805): urea ABC transporter permease subunit UrtC [K11961]
* urtC (LRP30_39065): urea ABC transporter permease subunit UrtC [K11961]
* LRP30_43105: branched-chain amino acid ABC transporter permease [K11961]
* urtD (LRP30_01810): urea ABC transporter ATP-binding protein UrtD [K11962]
* urtD (LRP30_39060): urea ABC transporter ATP-binding protein UrtD [K11962]
* LRP30_43100: ABC transporter ATP-binding protein [K11962]
* urtE (LRP30_01815): urea ABC transporter ATP-binding subunit UrtE [K11963]
* urtE (LRP30_39055): urea ABC transporter ATP-binding subunit UrtE [K11963]
* LRP30_43095: ABC transporter ATP-binding protein [K11963]
* LRP30_39190: extracellular solute-binding protein [K13893]
* LRP30_39195: extracellular solute-binding protein [K13893]
* LRP30_39185: microcin C ABC transporter permease YejB [K13894]
* LRP30_39180: ABC transporter permease [K13895]
* LRP30_39175: ABC transporter ATP-binding protein [K13896]
* LRP30_18945: biotin transporter BioY [K03523]
* LRP30_30680: ABC transporter permease [K09694]
* nodI (LRP30_30685): nodulation factor ABC transporter ATP-binding protein NodI [K09695]
* LRP30_22025: lipoprotein-releasing ABC transporter permease subunit [K09808]
* LRP30_22020: ABC transporter ATP-binding protein [K09810; EC 7.6.2.-]
* ccmD (LRP30_00845): heme exporter protein CcmD [K02196]
* LRP30_00850: heme ABC transporter permease [K02195]
* ccmB (LRP30_00855): heme exporter protein CcmB [K02194]
* ccmA (LRP30_00860): heme ABC exporter ATP-binding protein CcmA [K02193; EC 7.6.2.5]
* lptF (LRP30_18025): LPS export ABC transporter permease LptF [K07091]
* lptG (LRP30_18020): LPS export ABC transporter permease LptG [K11720]
* lptB (LRP30_44420): LPS export ABC transporter ATP-binding protein [K06861; EC 7.5.2.5]
* LRP30_03990: ABC transporter permease [K09811]
* ftsE (LRP30_03985): cell division ATP-binding protein FtsE [K09812]
* LRP30_27320: ABC transporter ATP-binding protein/permease [K11085; EC 7.5.2.6]
* LRP30_07730: type I secretion system permease/ATPase [K11004]
* LRP30_15580: peptidase domain-containing ABC transporter [K11004]
* LRP30_16400: ABC transporter ATP-binding protein/permease [K24821]
* LRP30_29150: type I secretion system permease/ATPase [K12536]
* LRP30_39805: type I secretion system permease/ATPase [K12536]
* LRP30_15545: ATP-binding cassette domain-containing protein [K12536]
* LRP30_17575: type I secretion system permease/ATPase [K12536]
* LRP30_00595: ABC transporter ATP-binding protein/permease [K02471]
* LRP30_05065: ABC transporter ATP-binding protein/permease [K02471]

## Compounds on the reference map, across all species
Orthophosphate; L-Glutamate; D-Glucose; Heme; Manganese; Glycine; Zinc cation; L-Alanine; L-Lysine; L-Aspartate; Glutathione; Sulfate; L-Arginine; L-Glutamine; L-Serine; Copper; L-Ornithine; L-Phenylalanine; Urea; Nitrite; Sucrose; sn-Glycerol 3-phosphate; D-Fructose; Oligopeptide; Dipeptide; Choline; Glycerol; Biotin; D-Ribose; L-Leucine; Putrescine; L-Histidine; myo-Inositol; N-Acetyl-D-glucosamine; L-Proline; L-Amino acid; D-Mannose; Cobalt ion; D-Xylose; L-Valine; Cellobiose; L-Threonine; Maltose; Adenosine; Lactose; Nitrate; Taurine; Riboflavin; L-Arabinose; HCO3-; Nickel; Inosine; Uridine; Spermidine; Thiosulfate; Deoxyguanosine; D-Galacturonate; Lipopolysaccharide; Thiamine; Xylitol; Guanosine; Mannitol; L-Isoleucine; 5-Aminolevulinate; Pectate; Cytidine; Carnitine; L-Cystine; Raffinose; Erythritol; Deoxyuridine; Deoxyadenosine; Betaine; D-Sorbitol; D-Methionine; Phospholipid; Deoxycytidine; Choline sulfate; Cyclomaltodextrin; alpha,alpha-Trehalose; Orthophosphoric monoester; Hydroxyproline; Inositol 1-phosphate; 4-Trimethylammoniobutanoate; 4-Amino-5-hydroxymethyl-2-methylpyrimidine; Sodium cation; Cyanate; D-Allose; Phthalate; Xylobiose; Bacitracin; Chitobiose; Nopaline; D-Rhamnose; Xanthosine; Lipoprotein; Maltotriose; Maltodextrin; Oleandomycin; Isomaltotriose; Digalacturonate; 2-Aminoethylphosphonate; Galactose oligosaccharide; Methyl beta-D-galactoside; (E)-4-(Trimethylammonio)but-2-enoate; Octopine; Ciprofloxacin; Melibiose; Deoxyinosine; Vitamin B12; Fe(III)hydroxamate; Fe(III)dicitrate; Fe-enterobactin; Molybdate; Norfloxacin; Capsular polysaccharide; Lipo-oligosaccharide; Teichoic acid; Hemine; Sparfloxacin; Moxifloxacin; Polymyxin B; Colistin sulfate; Fe2+; Fe3+; Alkanesulfonate; Coelichelin; AI-2; Mannopine; Nickel(2+); N-Formyl-4-amino-5-aminomethyl-2-methylpyrimidine; alpha-1,5-L-Arabinobiose; alpha-1,5-L-Arabinotriose; alpha-1,5-L-Arabinotetraose; Aldotetraouronic acid; Tungstate; D-Galactofuranose; S-Methyl-L-cysteine; Maltotetraose
